Glycoprotein Metabolism in Saccharomyces cerevisiae S288C
Subsystem of iMM904_peroxisome_fbc2 (silicolife/yeastchassis), a genome-scale metabolic model of Saccharomyces cerevisiae S288C. It holds 7 reactions and 16 genes.

reaction | equation | compartment | EC | gene rule | PMID
Dolichol kinase | CTP + Dolichol → CDP + Dolichol phosphate + H | cytosol | 2.7.1.108 | SEC59 | -
Dolichyl phosphate D mannosyltransferase | Dolichol phosphate [cytosol] + GDP D mannose [cytosol] → GDP [cytosol] + Dolichyl phosphate D mannose [endoplasmic_Reticulum] | several | 2.4.1.83 | DPM1 | -
Dolichyl phosphate mannose protein mannosyltransferase endoplasmic reticular | Dolichyl phosphate D mannose → Dolichol phosphate + H + Mannan | endoplasmic_Reticulum | 2.4.1.109 | PMT5 or PMT6 or PMT4 or PMT3 or (PMT2 and PMT1) | -
Glycolipid 1 3 alpha D mannosyltransferase Golgi apparatus | GDP D mannose + beta D Mannosyldiacetylchitobiosyldiphosphodolichol → GDP + H + alpha D mannosyl beta D mannosyl diacylchitobiosyldiphosphodolichol | Golgi_Apparatus | 2.4.1.132 | - | -
Glycolipid 1 6 alpha D mannosyltransferase Golgi apparatus | GDP D mannose + alpha D mannosyl beta D mannosyl diacylchitobiosyldiphosphodolichol → GDP + H + alpha D mannosyl 2 beta D mannosyl diacetylchitobiosyldiphosphodolichol | Golgi_Apparatus | - | - | -
Glycolipid 1 2 alpha D mannosyltransferase Golgi apparatus | GDP D mannose + alpha D mannosyl 2 beta D mannosyl diacetylchitobiosyldiphosphodolichol → GDP + H + alpha D mannosyl 3 beta D mannosyl diacetylchitodiphosphodolichol | Golgi_Apparatus | 2.4.1.131 | KTR4 or KTR3 or KRE2 or YUR1 or KTR2 or KTR5 or KTR1 or KTR6 | -
Glycolipid 1 2 alpha D mannosyltransferase Golgi apparatus | GDP D mannose + alpha D mannosyl 3 beta D mannosyl diacetylchitodiphosphodolichol → GDP + H + alpha D Mannosyl 4 beta D mannosyl diacetylchitobiosyldiphosphodolichol | Golgi_Apparatus | 2.4.1.131 | KTR4 or KTR3 or KRE2 or YUR1 or KTR2 or KTR5 or KTR1 or KTR6 | -